Cardiolipin Biosynthesis CL(10:0/12:0/18:0/25:0) (SMP0176595)

Organism: Homo sapiens
Category: Metabolite Pathway / Metabolic

Description
Cardiolipin (CL) is an important component of the inner mitochondrial membrane where it constitutes about 20% of the total lipid composition. It is essential for the optimal function of numerous enzymes that are involved in mitochondrial energy metabolism (Wikipedia). Cardiolipin biosynthesis occurs mainly in the mitochondria, but there also exists an alternative synthesis route for CDP-diacylglycerol that takes place in the endoplasmic reticulum. This second route may supplement this pathway. All membrane-localized enzymes are coloured dark green in the image. First, dihydroxyacetone phosphate (or glycerone phosphate) from glycolysis is used by the cytosolic enzyme glycerol-3-phosphate dehydrogenase [NAD(+)] to synthesize sn-glycerol 3-phosphate. Second, the mitochondrial outer membrane enzyme glycerol-3-phosphate acyltransferase esterifies an acyl-group to the sn-1 position of sn-glycerol 3-phosphate to form 1-acyl-sn-glycerol 3-phosphate (lysophosphatidic acid or LPA). Third, the enzyme 1-acyl-sn-glycerol-3-phosphate acyltransferase converts LPA into phosphatidic acid (PA or 1,2-diacyl-sn-glycerol 3-phosphate) by esterifying an acyl-group to the sn-2 position of the glycerol backbone. PA is then transferred to the inner mitochondrial membrane to continue cardiolipin synthesis. Fourth, magnesium-dependent phosphatidate cytidylyltransferase catalyzes the conversion of PA into CDP-diacylglycerol. Fifth, CDP-diacylglycerol--glycerol-3-phosphate 3-phosphatidyltransferase synthesizes phosphatidylglycerophosphate (PGP). Sixth, phosphatidylglycerophosphatase and protein-tyrosine phosphatase dephosphorylates PGP to form phosphatidylglycerol (PG). Last, cardiolipin synthase catalyzes the synthesis of cardiolipin by transferring a phosphatidyl group from a second CDP-diacylglycerol to PG. It requires a divalent metal cation cofactor.

Reactions among these elements
1. Dihydroxyacetone phosphate + NADH => Glycerol 3-phosphate + NAD; enzyme: Glycerol-3-phosphate dehydrogenase [NAD(+)], cytoplasmic (GPD1)
2. Decanoyl-CoA + Glycerol 3-phosphate => Coenzyme A + LysoPA(10:0/0:0); enzyme: Glycerol-3-phosphate acyltransferase (GPAM), glycerol-3-phosphate acyltransferase
3. LysoPA(10:0/0:0) + Lauroyl-CoA => Coenzyme A + PA(10:0/12:0); enzyme: 1-Acyl-sn-glycerol-3-phosphate acyltransferase epsilon

Proteins
Glycerol-3-phosphate dehydrogenase [NAD(+)], cytoplasmic (GPD1, P21695); 1-Acyl-sn-glycerol-3-phosphate acyltransferase epsilon (AGPAT5, Q9NUQ2); Phosphatidate cytidylyltransferase 2 (CDS2, O95674); CDP-diacylglycerol--glycerol-3-phosphate 3-phosphatidyltransferase, mitochondrial (PGS1, Q32NB8); Phosphatidylglycerophosphatase and protein-tyrosine phosphatase 1 (PTPMT1, Q8WUK0); Cardiolipin synthase (CRLS1, Q9UJA2); Glycerol-3-phosphate acyltransferase

Genes in the diagram
GPAM

Metabolites
CDP-DG(10:0/12:0); CDP-DG(18:0/25:0); Coenzyme A; Cytidine monophosphate; Cytidine triphosphate; Decanoyl-CoA; Dihydroxyacetone phosphate; Glycerol 3-phosphate; Hydrogen Ion; Lauroyl-CoA; LysoPA(10:0/0:0); NAD; NADH; PA(10:0/12:0); PG(16:0/16:0); PGP(10:0/12:0); Phosphate; Pyrophosphate; Water

References
PMID 16678169, PMID 21173190, PMID 22409430, PMID 18238778, PMID 24549054, PMID 7772607, PMID 14702039, PMID 17974005